One subsystem of 28111.0 (lanl/friendlyNets), a genome-scale metabolic model of Bacteroides eggerthii: 4 reactions and 3 genes.
The model file names no subsystems; reactions are grouped by the subsystem or pathway that their identifiers have in BiGG, VMH, KEGG or MetaCyc, so a group may be only a fragment of its pathway.

1. 1,4-dihydroxy-2-naphthoate octaprenyltransferase, EC 2.5.1.74
   1-4-Dihydroxy-2-naphthoate + Farnesylfarnesylgeraniol → 2-Demethylmenaquinol 8 + CO2 + PPi  (cytosol)
   Genes: QRQ49877.1

2. S-adenosylmethione:2-demthylmenaquinole methyltransferase (menaquinone 8), EC 2.1.1.163
   S-Adenosyl-L-methionine + 2-Demethylmenaquinol 8 ⇌ S-Adenosyl-homocysteine + H+ + Menaquinol 8  (cytosol)
   Genes: QRQ48588.1

3. GTP 7,8-8,9-dihydrolase, EC 3.5.4.16
   H2O + GTP → Formate + H+ + 7,8-Dihydroneopterin 3'-triphosphate  (cytosol)
   Genes: QRQ49687.1

4. 5-demethylubiquinone-8 methyltransferase, EC 2.1.1.64
   S-Adenosyl-L-methionine + 2-Octaprenyl-3-methyl-5-hydroxy-6-methoxy-1,4-benzoquinone → S-Adenosyl-homocysteine + H+ + Ubiquinol-8  (cytosol)

Subsystem: superpathway of chorismate metabolism